Cardiolipin Biosynthesis CL(8:0/11:0/a-15:0/i-24:0) (SMP0227764)

Organism: Homo sapiens
Category: Metabolite Pathway / Metabolic

Reactions among these elements
1. Dihydroxyacetone phosphate + NADH => Glycerol 3-phosphate + NAD; catalysed by Glycerol-3-phosphate dehydrogenase [NAD(+)], cytoplasmic (GPD1)
2. Octanoyl-CoA + Glycerol 3-phosphate => Coenzyme A + LysoPA(8:0/0:0); catalysed by Glycerol-3-phosphate acyltransferase (GPAM)

Proteins
Glycerol-3-phosphate dehydrogenase [NAD(+)], cytoplasmic (GPD1, P21695); 1-Acyl-sn-glycerol-3-phosphate acyltransferase epsilon (AGPAT5, Q9NUQ2); Phosphatidate cytidylyltransferase 2 (CDS2, O95674); CDP-diacylglycerol--glycerol-3-phosphate 3-phosphatidyltransferase, mitochondrial (PGS1, Q32NB8); Phosphatidylglycerophosphatase and protein-tyrosine phosphatase 1 (PTPMT1, Q8WUK0); Cardiolipin synthase (CRLS1, Q9UJA2); Glycerol-3-phosphate acyltransferase

Genes in the diagram
GPAM

Metabolites
CDP-DG(a-15:0/i-24:0); Coenzyme A; Cytidine monophosphate; Cytidine triphosphate; Dihydroxyacetone phosphate; Glycerol 3-phosphate; Hydrogen Ion; LysoPA(8:0/0:0); NAD; NADH; Octanoyl-CoA; PG(16:0/16:0); Phosphate; Pyrophosphate; Undecanoyl-CoA; Water

Summary
Cardiolipin (CL) is an important component of the inner mitochondrial membrane where it constitutes about 20% of the total lipid composition. It is essential for the optimal function of numerous enzymes that are involved in mitochondrial energy metabolism (Wikipedia). Cardiolipin biosynthesis occurs mainly in the mitochondria, but there also exists an alternative synthesis route for CDP-diacylglycerol that takes place in the endoplasmic reticulum. This second route may supplement this pathway. All membrane-localized enzymes are coloured dark green in the image. First, dihydroxyacetone phosphate (or glycerone phosphate) from glycolysis is used by the cytosolic enzyme glycerol-3-phosphate dehydrogenase [NAD(+)] to synthesize sn-glycerol 3-phosphate. Second, the mitochondrial outer membrane enzyme glycerol-3-phosphate acyltransferase esterifies an acyl-group to the sn-1 position of sn-glycerol 3-phosphate to form 1-acyl-sn-glycerol 3-phosphate (lysophosphatidic acid or LPA). Third, the enzyme 1-acyl-sn-glycerol-3-phosphate acyltransferase converts LPA into phosphatidic acid (PA or 1,2-diacyl-sn-glycerol 3-phosphate) by esterifying an acyl-group to the sn-2 position of the glycerol backbone. PA is then transferred to the inner mitochondrial membrane to continue cardiolipin synthesis. Fourth, magnesium-dependent phosphatidate cytidylyltransferase catalyzes the conversion of PA into CDP-diacylglycerol. Fifth, CDP-diacylglycerol--glycerol-3-phosphate 3-phosphatidyltransferase synthesizes phosphatidylglycerophosphate (PGP). Sixth, phosphatidylglycerophosphatase and protein-tyrosine phosphatase dephosphorylates PGP to form phosphatidylglycerol (PG). Last, cardiolipin synthase catalyzes the synthesis of cardiolipin by transferring a phosphatidyl group from a second CDP-diacylglycerol to PG. It requires a divalent metal cation cofactor.

References
PMID 16678169, PMID 21173190, PMID 22409430, PMID 16460752, PMID 24549054, PMID 7772607, PMID 14702039, PMID 17974005